Reactions with no subsystem in an organism or community that the file does not name (part 7 of 8)
Subsystem of Model Exported from COBRA Toolbox (pwendering/COMMIT), a genome-scale metabolic model of an organism or community that the file does not name. It holds 1636 reactions and 866 genes.

- 4 H+ + O2 + 4 Ferrocytochrome C <=> 2 H2O + 4 Ferricytochrome c in the cytosol. MNXR138955_c, encoded by Soil522|Soil522.peg.750 or Soil522|Soil522.peg.753 or Soil522|Soil522.peg.751 or Soil522|Soil522.peg.752.
- 4 H+ + O2 + 8 Ferrocytochrome C => 2 H2O + 4 Cytochromes-C-Oxidized in the cytosol. MNXR140037_c, encoded by Soil522|Soil522.peg.751 or Soil522|Soil522.peg.4952 or Soil522|Soil522.peg.750 or Soil522|Soil522.peg.752.
- Chorismate => Prephenate in the cytosol. MNXR96708_c, encoded by Soil522|Soil522.peg.1617 or Soil522|Soil522.peg.2517 or Soil522|Soil522.peg.2758 or Soil522|Soil522.peg.280 or Soil522|Soil522.peg.4194 or Soil522|Soil522.peg.5294.
- Prephenate + NAD+ => NADH + CO2 + 3-(4-Hydroxyphenyl)pyruvate in the cytosol. MNXR103121_c, encoded by Soil522|Soil522.peg.288.
- H+ + Prephenate => CO2 + H2O + Phenylpyruvate in the cytosol. MNXR138717_c, encoded by Soil522|Soil522.peg.2514 or Soil522|Soil522.peg.2758 or Soil522|Soil522.peg.5294.
- NADP+ + Prephenate => CO2 + 3-(4-Hydroxyphenyl)pyruvate + NADPH in the cytosol. MNXR103122_c, encoded by Soil522|Soil522.peg.288.
- H2O + L-Cystathionine => Ammonium + Pyruvate + L-Homocysteine in the cytosol. MNXR138161_c, encoded by Soil522|Soil522.peg.1723 or Soil522|Soil522.peg.1724.
- FAD + trans 4 Hydroxy L proline <=> 3 Hydroxy L 1 pyrroline 5 carboxylate + FADH2 in the cytosol. MNXR108080_c, encoded by Soil522|Soil522.peg.2263.
- NAD+ + 2 trans 4 Hydroxy L proline <=> H+ + NADH + 3 Hydroxy L 1 pyrroline 5 carboxylate in the cytosol. MNXR100698_c, encoded by Soil522|Soil522.peg.340.
- NADP+ + 2 trans 4 Hydroxy L proline <=> H+ + 3 Hydroxy L 1 pyrroline 5 carboxylate + NADPH in the cytosol. MNXR100699_c, encoded by Soil522|Soil522.peg.340.
- L-RHAMNOFURANOSE + NAD+ <=> H+ + NADH + L-rhamnono-1,4-lactone in the cytosol. MNXR108543_c, encoded by Soil522|Soil522.peg.925.
- NADP+ + 2 L-Rhamnose <=> H+ + L-rhamnono-1,4-lactone + NADPH in the cytosol. MNXR139818_c, encoded by Soil522|Soil522.peg.1006.
- NAD+ + 2 L-Rhamnose <=> H+ + NADH + L-rhamnono-1,4-lactone in the cytosol. MNXR139832_c, encoded by Soil522|Soil522.peg.1006.
- Flavin mononucleotide reduced + Isethionic acid + O2 => H+ + Sulfite + FMN + H2O + Glycolaldehyde in the cytosol. MNXR99496_c, encoded by Soil522|Soil522.peg.882.
- sulfoacetaldehyde + Phosphate => H+ + 3 Sulfite + Acetyl phosphate in the cytosol. MNXR109737_c, encoded by Soil522|Soil522.peg.3919.
- 2-Oxoglutarate + Ornithine => L-Glutamate 5-semialdehyde + L-Glutamate in the cytosol. MNXR102220_c, encoded by Soil522|Soil522.peg.2865.
- H2O + L-Glutamate 5-semialdehyde + NAD+ => 2 H+ + NADH + L-Glutamate in the cytosol. MNXR103352_c, encoded by Soil522|Soil522.peg.2863.
- H+ + a [2-oxoglutarate dehydrogenase E2 protein] N6-lipoyl-L-lysine + 2-Oxoglutarate => Oxo-glutarate-dehydro-suc-DH-lipoyl + CO2 in the cytosol. MNXR115229_c, encoded by Soil522|Soil522.peg.3903.
- D-threo-isocitrate + NADP+ <=> CO2 + 2-Oxoglutarate + NADPH in the cytosol. MNXR115983_c, encoded by Soil522|Soil522.peg.2591.
- Putrescine + 2-Oxoglutarate => 4 Aminobutanal + 2 L-Glutamate in the cytosol. MNXR103337_c, encoded by Soil522|Soil522.peg.2865 or Soil522|Soil522.peg.4481 or Soil522|Soil522.peg.5080 or Soil522|Soil522.peg.3664.
- H2O + 4 Aminobutanal + NADP+ => 2 H+ + 4-Aminobutanoate + NADPH in the cytosol. MNXR94991_c, encoded by Soil522|Soil522.peg.3663.
- H2O + 4 Aminobutanal + NAD+ => 2 H+ + NADH + 4-Aminobutanoate in the cytosol. MNXR95191_c, encoded by Soil522|Soil522.peg.3663.
- H2O + 2 5 Dioxopentanoate + NAD+ <=> H+ + NADH + 2-Oxoglutarate in the cytosol. R11768_c, encoded by Soil522|Soil522.peg.3690.
- L-Aspartate + Menaquinone 8 => H+ + Menaquinol 8 + Iminoaspartate in the cytosol. MNXR96092_c, no gene assigned.
- L-Aspartate => Ammonium + Fumarate in the cytosol. MNXR96099_c, encoded by Soil522|Soil522.peg.4719.
- H2O + O2 + L-Aspartate => Ammonium + Hydrogen peroxide + Oxaloacetate in the cytosol. MNXR96088_c, encoded by Soil522|Soil522.peg.4432.
- O2 + L-Aspartate => H+ + Hydrogen peroxide + Iminoaspartate in the cytosol. MNXR96094_c, encoded by Soil522|Soil522.peg.4432.
- ATP + L-Aspartate => 4-Phospho-L-aspartate + ADP in the cytosol. MNXR96085_c, encoded by Soil522|Soil522.peg.161.
- H+ + 4-Phospho-L-aspartate + NADPH => L-Aspartate 4-semialdehyde + NADP+ + Phosphate in the cytosol. MNXR96039_c_2, encoded by Soil522|Soil522.peg.6006.
- L-Aspartate => D-aspartate in the cytosol. MNXR96097_c, encoded by Soil522|Soil522.peg.4929.
- H+ + NADH + Hydroxypyruvate => (R)-Glycerate + NAD+ in the cytosol. MNXR100325_c, encoded by Soil522|Soil522.peg.1487 or Soil522|Soil522.peg.1906 or Soil522|Soil522.peg.2087 or Soil522|Soil522.peg.236.
- H+ + Hydroxypyruvate + NADPH => (R)-Glycerate + NADP+ in the cytosol. MNXR100336_c, encoded by Soil522|Soil522.peg.2087.
- NADP+ + Glycerate <=> H+ + Hydroxypyruvate + NADPH in the cytosol. MNXR141873_c, encoded by Soil522|Soil522.peg.2087.
- NAD+ + Glycerate <=> H+ + NADH + Hydroxypyruvate in the cytosol. MNXR141813_c, encoded by Soil522|Soil522.peg.2087.
- H2O + Cystathionine => Ammonium + 2-Oxobutanoate + L-Cysteine in the cytosol. MNXR134246_c, encoded by Soil522|Soil522.peg.3490.
- H2O + Cystathionine => Homocysteine + Ammonium + Pyruvate in the cytosol. MNXR132627_c, encoded by Soil522|Soil522.peg.1723.
- 2 N Acetyl D glucosamine + ATP => H+ + 3 N-Acetyl-D-glucosamine 6-phosphate + ADP in the cytosol. MNXR95249_c, encoded by Soil522|Soil522.peg.2067 or Soil522|Soil522.peg.5373.
- 2 N Acetyl D glucosamine + Protein N(pi)-phospho-L-histidine => Protein histidine + 3 N-Acetyl-D-glucosamine 6-phosphate in the cytosol. MNXR109391_c, encoded by Soil522|Soil522.peg.4850.
- 2-C-methyl-D-erythritol 2,4-cyclodiphosphate + 2 Flavodoxin (reduced) - obsolete => H+ + H2O + 1-hydroxy-2-methyl-2-(E)-butenyl 4-diphosphate + 2 Flavodoxin (oxidized) - obsolete in the cytosol. MNXR114173_c, encoded by Soil522|Soil522.peg.2558.
- H+ + NADH + 1-hydroxy-2-methyl-2-(E)-butenyl 4-diphosphate => H2O + NAD+ + Isopentenyl diphosphate in the cytosol. MNXR100874_c, encoded by Soil522|Soil522.peg.252 or Soil522|Soil522.peg.4193.
- Farnesyl diphosphate + 8 Isopentenyl diphosphate => 8 Diphosphate + Undecaprenyl diphosphate in the cytosol. MNXR105043_c, no gene assigned.
- H2O + Undecaprenyl diphosphate => H+ + Undecaprenyl phosphate + Phosphate in the cytosol. MNXR105042_c, encoded by Soil522|Soil522.peg.1170 or Soil522|Soil522.peg.2041 or Soil522|Soil522.peg.3926.
- all trans Heptaprenyl diphosphate + Isopentenyl diphosphate => H+ + Diphosphate + All-trans-Octaprenyl diphosphate in the cytosol. MNXR109713_c, encoded by Soil522|Soil522.peg.3238.
- H+ + 1,4-Dihydroxy-2-naphthoate + All-trans-Octaprenyl diphosphate => Diphosphate + CO2 + 2-Demethylmenaquinol 8 in the cytosol. MNXR97408_c, encoded by Soil522|Soil522.peg.271 and Soil522|Soil522.peg.272.
- Geranyl diphosphate + H2O <=> Diphosphate + 2 All-trans-Octaprenyl diphosphate in the cytosol. MNXR111941_c, encoded by Soil522|Soil522.peg.4032.
- all trans Hexaprenyl diphosphate + Isopentenyl diphosphate => H+ + Diphosphate + all trans Heptaprenyl diphosphate in the cytosol. MNXR100621_c, encoded by Soil522|Soil522.peg.3238 or (Soil522|Soil522.peg.274 and Soil522|Soil522.peg.269).
- Geranylgeranyl diphosphate + Isopentenyl diphosphate => H+ + Diphosphate + pendp in the cytosol. MNXR100137_c, encoded by Soil522|Soil522.peg.3238 or Soil522|Soil522.peg.274 or Soil522|Soil522.peg.269.
- pendp + Isopentenyl diphosphate => H+ + all trans Hexaprenyl diphosphate + Diphosphate in the cytosol. MNXR103150_c, encoded by Soil522|Soil522.peg.3238 or Soil522|Soil522.peg.274 or Soil522|Soil522.peg.269.
- Farnesyl diphosphate + Isopentenyl diphosphate => Diphosphate + Geranylgeranyl diphosphate in the cytosol. MNXR99650_c, encoded by Soil522|Soil522.peg.274.
- Geranylgeranyl diphosphate + 3 Isopentenyl diphosphate => 3 Diphosphate + all trans Heptaprenyl diphosphate in the cytosol. MNXR116958_c, encoded by Soil522|Soil522.peg.274.
- Farnesyl diphosphate + 4 Isopentenyl diphosphate => 4 Diphosphate + all trans Heptaprenyl diphosphate in the cytosol. MNXR112684_c, encoded by Soil522|Soil522.peg.274.
- Farnesyl diphosphate + 8 Isopentenyl diphosphate => 8 Diphosphate + Bactoprenyl diphosphate in the cytosol. MNXR110252_c, encoded by Soil522|Soil522.peg.1074.
- H2O + Bactoprenyl diphosphate => 2 H+ + Undecaprenyl phosphate + Phosphate in the cytosol. MNXR134586_c, encoded by Soil522|Soil522.peg.1170 or Soil522|Soil522.peg.2041.
- H2O + Bactoprenyl diphosphate => H+ + di-trans,octa-cis-undecaprenyl phosphate + Phosphate in the cytosol. MNXR109723_c, encoded by Soil522|Soil522.peg.1170 or Soil522|Soil522.peg.2041.
- UDP-N-acetylmuramoyl-L-alanyl-D-glutamyl-meso-2,6-diaminopimeloyl-D-alanyl-D-alanine + di-trans,octa-cis-undecaprenyl phosphate => Undecaprenyl-diphospho-N-acetylmuramoyl-L-alanyl-D-glutamyl-meso-2,6-diaminopimeloyl-D-alanyl-D-alanine + UMP in the cytosol. MNXR109725_c, encoded by Soil522|Soil522.peg.1318.
- Farnesyl diphosphate + 3 Isopentenyl diphosphate => all trans Hexaprenyl diphosphate + 3 Diphosphate in the cytosol. MNXR112682_c, encoded by Soil522|Soil522.peg.274.
- H+ + NADPH + 1-hydroxy-2-methyl-2-(E)-butenyl 4-diphosphate => Dimethylallyl diphosphate + H2O + NADP+ in the cytosol. MNXR97525_c, encoded by Soil522|Soil522.peg.4193.
- H+ + NADPH + 1-hydroxy-2-methyl-2-(E)-butenyl 4-diphosphate => H2O + NADP+ + Isopentenyl diphosphate in the cytosol. MNXR100810_c, encoded by Soil522|Soil522.peg.4193.
- 4 O2 + 2 L-Arginine + 6 Flavodoxin (reduced) - obsolete => 2 H+ + 4 H2O + 2 L-Citrulline + 2 Nitric oxide + 6 Flavodoxin (oxidized) - obsolete in the cytosol. MNXR118174_c, encoded by Soil522|Soil522.peg.1166.
- H+ + H2O + Adenosine => Ammonium + Inosine in the cytosol. MNXR95432_c, encoded by Soil522|Soil522.peg.1196.
- H2O + Inosine => Hypoxanthine + D-Ribose in the cytosol. MNXR100844_c, encoded by Soil522|Soil522.peg.518 or Soil522|Soil522.peg.520.
- D-Ribose + ATP => H+ + Alpha-D-Ribose 5-phosphate + ADP in the cytosol. MNXR103431_c, encoded by Soil522|Soil522.peg.4208.
- Alpha-D-Ribose 1-phosphate <=> Alpha-D-Ribose 5-phosphate in the cytosol. MNXR103115_c, encoded by Soil522|Soil522.peg.206.
- Alpha-D-Ribose 5-phosphate + H2O => D-Ribose + Phosphate in the cytosol. MNXR103410_c, encoded by Soil522|Soil522.peg.5450.
- D-Ribose + ATP <=> H+ + ADP + ribose 5 phosphate in the cytosol. MNXR106804_c, encoded by Soil522|Soil522.peg.3942 or Soil522|Soil522.peg.4208.
- D-Ribose + ATP => H+ + ADP + 3 ribose 5 phosphate in the cytosol. MNXR140148_c, encoded by Soil522|Soil522.peg.4208.
- Inosine + Phosphate => Hypoxanthine + Alpha-D-Ribose 1-phosphate in the cytosol. MNXR103347_c, encoded by Soil522|Soil522.peg.207.
- Alpha-D-Ribose 1-phosphate + Cytosine => Cytidine + Phosphate in the cytosol. MNXR103376_c, encoded by Soil522|Soil522.peg.209.
- H+ + H2O + Cytidine => Ammonium + Uridine in the cytosol. MNXR97039_c, encoded by Soil522|Soil522.peg.102.
- Uridine + Phosphate => Uracil + Alpha-D-Ribose 1-phosphate in the cytosol. MNXR103377_c, encoded by Soil522|Soil522.peg.209.
- Alpha-D-Ribose 1-phosphate => ribose 5 phosphate in the cytosol. MNXR106810_c, encoded by Soil522|Soil522.peg.206.
- H2O + Cytidine => D-Ribose + Cytosine in the cytosol. MNXR97040_c, encoded by Soil522|Soil522.peg.518 or Soil522|Soil522.peg.520.
- H+ + H2O + Cytosine => Ammonium + Uracil in the cytosol. MNXR96927_c, encoded by Soil522|Soil522.peg.659.
- H2O + Adenosine => Adenine + D-Ribose in the cytosol. MNXR95459_c, encoded by Soil522|Soil522.peg.518 or Soil522|Soil522.peg.520.
- Adenosine + Phosphate => Adenine + Alpha-D-Ribose 1-phosphate in the cytosol. MNXR103343_c, encoded by Soil522|Soil522.peg.207.
- O-Acetyl-L-serine + 2 Selenide => H+ + Acetate + L-selenocysteine in the cytosol. MNXR95414_c, encoded by Soil522|Soil522.peg.4437 or Soil522|Soil522.peg.890 or Soil522|Soil522.peg.3489 or Soil522|Soil522.peg.5611 or Soil522|Soil522.peg.3534 or Soil522|Soil522.peg.3989.
- FAD + Palmitoyl-CoA (n-C16:0CoA) <=> FADH2 + Trans-Hexadec-2-enoyl-CoA in the cytosol. MNXR95301_c, encoded by Soil522|Soil522.peg.4712 or Soil522|Soil522.peg.2110.
- H2O + Hexadecenoyl-CoA (n-C16:1CoA) => H+ + CoA + Hexadecenoate (n-C16:1) in the cytosol. MNXR99132_c, encoded by Soil522|Soil522.peg.2006.
- 8 CoA + 7 H2O + ATP + 6 FAD + 7 NAD+ + Hexadecenoate (n-C16:1) => 7 H+ + 7 NADH + Diphosphate + AMP + 8 Acetyl-CoA + 6 FADH2 in the cytosol. MNXR99247_c, encoded by Soil522|Soil522.peg.327.
- D-Glycerate 2-phosphate <=> 3 Phosphoglycerate in the cytosol. MNXR133115_c, encoded by Soil522|Soil522.peg.3404.
- ATP + Glycerate <=> H+ + 3 Phosphoglycerate + ADP in the cytosol. MNXR141891_c, encoded by Soil522|Soil522.peg.3674 or Soil522|Soil522.peg.4954 or Soil522|Soil522.peg.3674.
- 3 Phosphoglycerate + ATP <=> 3-Phospho-D-glyceroyl phosphate + ADP in the cytosol. MNXR141087_c, encoded by Soil522|Soil522.peg.3406.
- H2O + O-Phospho-L-serine => L-Serine + Phosphate in the cytosol. MNXR103260_c, no gene assigned.
- H+ + O2 + NADPH + L-Arginine => H2O + NADP+ + N omega Hydroxyarginine in the cytosol. MNXR138975_c, encoded by Soil522|Soil522.peg.1166.
- L-Histidinol + NAD+ <=> H+ + NADH + L Histidinal in the cytosol. MNXR107887_c, encoded by Soil522|Soil522.peg.3425.
- H2O + L Histidinal + NAD+ => 2 H+ + NADH + L-Histidine in the cytosol. MNXR106847_c, encoded by Soil522|Soil522.peg.3425.
- H+ + NADH + Acetaldehyde => Ethanol + NAD+ in the cytosol. MNXR95725_c, encoded by Soil522|Soil522.peg.5824.
- Hydrogen peroxide + Ethanol => 2 H2O + Acetaldehyde in the cytosol. MNXR96457_c, encoded by Soil522|Soil522.peg.3962.
- H2O + Acetaldehyde + NAD+ => 2 H+ + NADH + Acetate in the cytosol. MNXR95749_c, encoded by Soil522|Soil522.peg.3690.
- H2O + NADP+ + Acetaldehyde => 2 H+ + Acetate + NADPH in the cytosol. MNXR95750_c, encoded by Soil522|Soil522.peg.3690.
- H+ + NADPH + Acetaldehyde => Ethanol + NADP+ in the cytosol. MNXR95726_c, encoded by Soil522|Soil522.peg.5811 or Soil522|Soil522.peg.2798.
- H+ + D-Glyceraldehyde + NADPH => NADP+ + Glycerol in the cytosol. MNXR95711_c, encoded by Soil522|Soil522.peg.1968 or Soil522|Soil522.peg.3044.
- H2O + D-Glyceraldehyde + NAD+ => 2 H+ + NADH + Glycerate in the cytosol. MNXR141907_c, encoded by Soil522|Soil522.peg.3663.
- H+ + NADH + 2-Demethylmenaquinone 8 => 2-Demethylmenaquinol 8 + NAD+ in the cytosol. MNXR101876_c, encoded by Soil522|Soil522.peg.1770 or Soil522|Soil522.peg.3294.
- (S)-Dihydroorotate + Menaquinone 8 => Menaquinol 8 + Orotate in the cytosol. MNXR97421_c, encoded by Soil522|Soil522.peg.46.
- FADH2 + Menaquinone 8 => Menaquinol 8 + FAD in the cytosol. MNXR99213_c, encoded by Soil522|Soil522.peg.3853 or (Soil522|Soil522.peg.3852 and Soil522|Soil522.peg.3853) or (Soil522|Soil522.peg.3852 and Soil522|Soil522.peg.4105 and Soil522|Soil522.peg.4106).
- H+ + NADH + Menaquinone 8 => Menaquinol 8 + NAD+ in the cytosol. MNXR101863_c, encoded by Soil522|Soil522.peg.1770 or Soil522|Soil522.peg.3294.
- H+ + NADPH + 3-Dehydroshikimate => NADP+ + Shikimate in the cytosol. MNXR104378_c, encoded by Soil522|Soil522.peg.574 or Soil522|Soil522.peg.2909.
- ATP + Shikimate => H+ + Shikimate 5-phosphate + ADP in the cytosol. MNXR104379_c, encoded by Soil522|Soil522.peg.4846 or Soil522|Soil522.peg.5976.
- Shikimate + NAD+ <=> H+ + NADH + 3-Dehydroshikimate in the cytosol. MNXR110586_c, encoded by Soil522|Soil522.peg.574.
- 2 Amino 4 hydroxy 6 hydroxymethyl 7 8 dihydropteridine + 4-Aminobenzoate => H2O + Dihydropteroate in the cytosol. MNXR138240_c, encoded by Soil522|Soil522.peg.4441.
- 4-Aminobenzoate + 6-hydroxymethyl dihydropterin <=> H2O + Dihydropteroate in the cytosol. MNXR139168_c, encoded by Soil522|Soil522.peg.4441.
- 6-hydroxymethyl-dihydropterin pyrophosphate + 4-Aminobenzoate => Diphosphate + Dihydropteroate in the cytosol. MNXR138241_c, encoded by Soil522|Soil522.peg.4441.
- 4-Aminobenzoate + 2 Amino 4 hydroxy 6 hydroxymethyl 7 8 dihydropteridine diphosphate C7H8N5O8P2 => Diphosphate + Dihydropteroate in the cytosol. MNXR138353_c, encoded by Soil522|Soil522.peg.4441.
- 6-hydroxymethyl-dihydropterin pyrophosphate + 4-Aminobenzoate => Diphosphate + 7,8-dihydropteroate in the cytosol. MNXR140085_c, encoded by Soil522|Soil522.peg.4441.
- 4-Aminobenzoate + 6-hydroxymethyl dihydropterin <=> H2O + 7,8-dihydropteroate in the cytosol. MNXR140386_c, encoded by Soil522|Soil522.peg.4441.
- H2O + L-Glutamine => Ammonium + L-Glutamate in the cytosol. MNXR100030_c, encoded by Soil522|Soil522.peg.4228 or Soil522|Soil522.peg.4651.
- ATP + 6-hydroxymethyl dihydropterin => H+ + 6-hydroxymethyl-dihydropterin pyrophosphate + AMP in the cytosol. MNXR100694_c, no gene assigned.
- ATP + 6-hydroxymethyl dihydropterin <=> H+ + AMP + 2 Amino 4 hydroxy 6 hydroxymethyl 7 8 dihydropteridine diphosphate C7H8N5O8P2 in the cytosol. MNXR141999_c, encoded by Soil522|Soil522.peg.4443 or Soil522|Soil522.peg.1529 or Soil522|Soil522.peg.594.
- CO2 + 5-amino-1-(5-phospho-D-ribosyl)imidazole + H2O + ATP => 2 H+ + 5-amino-1-(5-phospho-D-ribosyl)imidazole-4-carboxylate + ADP + Phosphate in the cytosol. MNXR95643_c, encoded by Soil522|Soil522.peg.2271 and Soil522|Soil522.peg.2272.
- 5-amino-1-(5-phospho-D-ribosyl)imidazole + H2O + NAD+ => 3 H+ + NADH + 2 Formate + 4-Amino-2-methyl-5-phosphomethylpyrimidine in the cytosol. MNXR95826_c, encoded by Soil522|Soil522.peg.4039.
- H+ + Malonyl-[acyl-carrier protein] => Acetyl-ACP + CO2 in the cytosol. MNXR101327_c, encoded by Soil522|Soil522.peg.1004 or Soil522|Soil522.peg.1008.
- H+ + 2 Acetyl-ACP + 2 Malonyl-[acyl-carrier protein] => 6 Acetoacetyl-ACP + CO2 in the cytosol. MNXR100912_c, encoded by Soil522|Soil522.peg.1008.
- Malonyl-[acyl-carrier protein] + Butyryl ACP => CO2 + 3-Oxohexanoyl-[acyl-carrier protein] + Acyl carrier protein in the cytosol. MNXR109245_c, encoded by Soil522|Soil522.peg.547 or (Soil522|Soil522.peg.1008 and Soil522|Soil522.peg.1004) or Soil522|Soil522.peg.4045.
- H+ + Malonyl-[acyl-carrier protein] + Hexanoyl ACP => CO2 + 3-Oxooctanoyl-[acyl-carrier protein] + Acyl carrier protein in the cytosol. MNXR109248_c, encoded by Soil522|Soil522.peg.1008 or (Soil522|Soil522.peg.547 and Soil522|Soil522.peg.1004) or Soil522|Soil522.peg.4045.
- Decanoyl ACP + Malonyl-[acyl-carrier protein] => CO2 + 3-Oxododecanoyl-[acyl-carrier protein] + Acyl carrier protein in the cytosol. MNXR109254_c, encoded by Soil522|Soil522.peg.4045 or (Soil522|Soil522.peg.1004 and Soil522|Soil522.peg.547) or Soil522|Soil522.peg.1008.
- H+ + 2 3-Oxododecanoyl-[acyl-carrier protein] + NADPH => NADP+ + R-3-hydroxydodecanoyl-ACPs in the cytosol. MNXR122850_c, encoded by Soil522|Soil522.peg.1106 or Soil522|Soil522.peg.2732.
- R-3-hydroxydodecanoyl-ACPs => H2O + 2 Trans-Dodec-2-enoyl-[acyl-carrier protein] in the cytosol. MNXR122851_c, encoded by Soil522|Soil522.peg.3313.
- Malonyl-[acyl-carrier protein] + Myristoyl ACP => CO2 + 3-Oxohexadecanoyl-[acyl-carrier protein] + Acyl carrier protein in the cytosol. MNXR109257_c, encoded by Soil522|Soil522.peg.547 or (Soil522|Soil522.peg.1008 and Soil522|Soil522.peg.4045) or Soil522|Soil522.peg.1004.
- Malonyl-[acyl-carrier protein] + Octanoyl ACP => CO2 + 3-Oxodecanoyl-[acyl-carrier protein] + Acyl carrier protein in the cytosol. MNXR109251_c, encoded by Soil522|Soil522.peg.1004 or (Soil522|Soil522.peg.4045 and Soil522|Soil522.peg.547) or Soil522|Soil522.peg.1008.
- 2 Malonyl-[acyl-carrier protein] + 2 hexadecanoyl acp => 3-oxo-stearoyl-ACPs + CO2 + Acyl carrier protein in the cytosol. MNXR111351_c, encoded by Soil522|Soil522.peg.1008 or Soil522|Soil522.peg.547.
- Trans-Dec-2-enoyl-[acyl-carrier protein] <=> Cis-dec-3-enoyl-[acyl-carrier protein] (n-C10:1) in the cytosol. MNXR104659_c, no gene assigned.
- 2 H+ + NADH + Trans-Dec-2-enoyl-[acyl-carrier protein] => Decanoyl ACP + NAD+ in the cytosol. MNXR109252_c, encoded by Soil522|Soil522.peg.1214.
- 2 Decanoyl ACP + NADP+ <=> H+ + Trans-Dec-2-enoyl-[acyl-carrier protein] + NADPH in the cytosol. MNXR109253_c, encoded by Soil522|Soil522.peg.1006 or Soil522|Soil522.peg.1106 or Soil522|Soil522.peg.4744 or Soil522|Soil522.peg.5344 or Soil522|Soil522.peg.2078 or Soil522|Soil522.peg.1773 or Soil522|Soil522.peg.1214.
- H+ + NADH + Trans-Oct-2-enoyl-[acyl-carrier protein] => NAD+ + Octanoyl ACP in the cytosol. MNXR109249_c, encoded by Soil522|Soil522.peg.1214.
- NADP+ + 2 Octanoyl ACP <=> H+ + 2 Trans-Oct-2-enoyl-[acyl-carrier protein] + NADPH in the cytosol. MNXR109250_c, encoded by Soil522|Soil522.peg.1006 or Soil522|Soil522.peg.1106 or Soil522|Soil522.peg.4744 or Soil522|Soil522.peg.5344 or Soil522|Soil522.peg.2078 or Soil522|Soil522.peg.1773 or Soil522|Soil522.peg.1214.
- H+ + NADH + Trans-Hex-2-enoyl-[acyl-carrier protein] => Hexanoyl ACP + NAD+ in the cytosol. MNXR109246_c, encoded by Soil522|Soil522.peg.1214.
- 2 Hexanoyl ACP + NADP+ <=> H+ + 2 Trans-Hex-2-enoyl-[acyl-carrier protein] + NADPH in the cytosol. MNXR109247_c, encoded by Soil522|Soil522.peg.1006 or Soil522|Soil522.peg.1106 or Soil522|Soil522.peg.4744 or Soil522|Soil522.peg.5344 or Soil522|Soil522.peg.2078 or Soil522|Soil522.peg.1773 or Soil522|Soil522.peg.1214.
- 2 H+ + NADH + But-2-enoyl-[acyl-carrier protein] => Butyryl ACP + NAD+ in the cytosol. MNXR108883_c, encoded by Soil522|Soil522.peg.1214.
- 2 Butyryl ACP + NADP+ <=> H+ + But-2-enoyl-[acyl-carrier protein] + NADPH in the cytosol. MNXR108884_c, encoded by Soil522|Soil522.peg.1006 or Soil522|Soil522.peg.1106 or Soil522|Soil522.peg.4744 or Soil522|Soil522.peg.5344 or Soil522|Soil522.peg.2078 or Soil522|Soil522.peg.1773 or Soil522|Soil522.peg.1214.
- H+ + NADPH + Acrylyl CoA => NADP+ + Propanoyl-CoA in the cytosol. MNXR102415_c, encoded by Soil522|Soil522.peg.3498 or Soil522|Soil522.peg.3499.
- H+ + NADH + Acrylyl CoA => NAD+ + Propanoyl-CoA in the cytosol. MNXR113527_c, encoded by Soil522|Soil522.peg.4850.
- ATP + Propionate <=> Propanoyl phosphate + ADP in the cytosol. MNXR106946_c, encoded by Soil522|Soil522.peg.328.
- H2O + Aminoacetaldehyde C2H5NO + NAD+ => 2 H+ + NADH + Glycine in the cytosol. MNXR95752_c, encoded by Soil522|Soil522.peg.3663.
- H+ + ATP + D-Glucose 1-phosphate => Diphosphate + ADPglucose in the cytosol. MNXR100243_c, encoded by Soil522|Soil522.peg.3068 or Soil522|Soil522.peg.3384 or Soil522|Soil522.peg.3808 or Soil522|Soil522.peg.807.
- ADPglucose + glycogenn 1 <=> ADP + Glycogen in the cytosol. MNXR135832_c, encoded by Soil522|Soil522.peg.129.
- Phosphate + Glycogen <=> D-Glucose 1-phosphate + glycogenn 1 in the cytosol. MNXR135018_c, encoded by Soil522|Soil522.peg.5787.
- ADPglucose => ADP + a 1,4-α-D-glucan in the cytosol. MNXR115943_c, encoded by Soil522|Soil522.peg.129.
- a 1,4-α-D-glucan => Glycogen in the cytosol. MNXR115941_c, encoded by Soil522|Soil522.peg.126.
- a 1,4-α-D-glucan => starch in the cytosol. MNXR122009_c, encoded by Soil522|Soil522.peg.126.
- D-Alanine + H2O + O2 => 2 Ammonium + Hydrogen peroxide + Pyruvate in the cytosol. MNXR97134_c, encoded by Soil522|Soil522.peg.5090.
- 3 H2O + 3 NADP+ + 2 Selenide => 5 H+ + selenite + 3 NADPH in the cytosol. MNXR108282_c, encoded by Soil522|Soil522.peg.3417 or Soil522|Soil522.peg.2203.
- D-erythro-3-Methylmalate + NAD+ => NADH + CO2 + 2-Oxobutanoate in the cytosol. MNXR106779_c, encoded by Soil522|Soil522.peg.3915.
- NADP+ + Isocitrate <=> H+ + Oxalosuccinate + NADPH in the cytosol. MNXR105340_c, encoded by Soil522|Soil522.peg.2591.
- H+ + Oxalosuccinate => CO2 + 2-Oxoglutarate in the cytosol. MNXR105305_c, encoded by Soil522|Soil522.peg.2591.
- D-threo-isocitrate + NADP+ <=> H+ + Oxalosuccinate + NADPH in the cytosol. MNXR123084_c, encoded by Soil522|Soil522.peg.2591.
- Citrate <=> H2O + Cis-Aconitate in the cytosol. MNXR95386_c, encoded by Soil522|Soil522.peg.2223.
- H2O + Cis-Aconitate <=> D-threo-isocitrate in the cytosol. MNXR115664_c, encoded by Soil522|Soil522.peg.2223.
- D-threo-isocitrate + NAD+ => NADH + CO2 + 2-Oxoglutarate in the cytosol. MNXR115984_c, encoded by Soil522|Soil522.peg.2591 or Soil522|Soil522.peg.3915.
- Citrate <=> D-threo-isocitrate in the cytosol. MNXR118496_c, encoded by Soil522|Soil522.peg.2223.
- C'-(3-Indolyl)-glycerol 3-phosphate => Indole + Glyceraldehyde 3-phosphate in the cytosol. MNXR99889_c, encoded by Soil522|Soil522.peg.286.
- S-Ribosyl-L-homocysteine + H2O => D-Ribose + L-Homocysteine in the cytosol. MNXR138793_c, no gene assigned.
- 2 S-Adenosyl-L-methionine + Uroporphyrinogen III => H+ + 2 S-Adenosyl-L-homocysteine + Dihydrosirohydrochlorin in the cytosol. MNXR105137_c, encoded by Soil522|Soil522.peg.2548 or Soil522|Soil522.peg.706.
- 2 S-Adenosyl-L-methionine + cobalt-sirohydrochlorin => H+ + S-Adenosyl-L-homocysteine + cobalt-factor III in the cytosol. MNXR109852_c, encoded by Soil522|Soil522.peg.3080.
- NAD+ + 3 Isopropylmalate <=> H+ + NADH + 3-Carboxy-4-methyl-2-oxopentanoate in the cytosol. MNXR142034_c, encoded by Soil522|Soil522.peg.3915.
- NAD+ + 3-Carboxy-2-hydroxy-4-methylpentanoate => NADH + CO2 + 4-Methyl-2-oxopentanoate in the cytosol. MNXR113436_c, encoded by Soil522|Soil522.peg.3915.
- (R)-2,3-Dihydroxy-3-methylbutanoate + NADP+ <=> H+ + 2 Oxo 3 hydroxyisovalerate + NADPH in the cytosol. MNXR100904_c, encoded by Soil522|Soil522.peg.3917.
- ALCTT <=> 2 Oxo 3 hydroxyisovalerate in the cytosol. MNXR107914_c, encoded by Soil522|Soil522.peg.3917.
- NADP+ + 2 3 Dihydroxy isovalerate <=> H+ + 2 Oxo 3 hydroxyisovalerate + NADPH in the cytosol. MNXR134439_c, encoded by Soil522|Soil522.peg.3917.
- (S)-2-Acetolactate <=> 2 Oxo 3 hydroxyisovalerate in the cytosol. MNXR100906_c, encoded by Soil522|Soil522.peg.3917.
- H+ + NADH + Trans-octadec-2-enoyl-[acyl-carrier protein] <=> Stearoyl acyl carrier protein + NAD+ in the cytosol. MNXR111353_c, encoded by Soil522|Soil522.peg.1214.
- H+ + NADH + Trans-Hexadec-2-enoyl-[acyl-carrier protein] => NAD+ + hexadecanoyl acp in the cytosol. MNXR109258_c, encoded by Soil522|Soil522.peg.1214.
- NADP+ + 2 hexadecanoyl acp <=> H+ + 2 Trans-Hexadec-2-enoyl-[acyl-carrier protein] + NADPH in the cytosol. MNXR109259_c, encoded by Soil522|Soil522.peg.1006 or Soil522|Soil522.peg.1106 or Soil522|Soil522.peg.4744 or Soil522|Soil522.peg.5344 or Soil522|Soil522.peg.2078 or Soil522|Soil522.peg.1773 or Soil522|Soil522.peg.1214.
- H2O + Dodecanoyl-CoA (n-C12:0CoA) => H+ + CoA + Dodecanoate (n-C12:0) in the cytosol. MNXR99128_c, no gene assigned.
- Dodecanoate (n-C12:0) + ATP + 2-Acyl-sn-glycero-3-phosphoethanolamine (n-C12:0) => Diphosphate + AMP + Phosphatidylethanolamine (didodecanoyl, n-C12:0) in the cytosol. MNXR94757_c, no gene assigned.
- CoA + Acetoacetate + ATP => H+ + Diphosphate + Acetoacetyl-CoA + AMP in the cytosol. MNXR95136_c, encoded by Soil522|Soil522.peg.4689 or Soil522|Soil522.peg.3848 or Soil522|Soil522.peg.3969 or Soil522|Soil522.peg.4775.
- (S)-3-Hydroxybutanoyl-CoA + NAD+ => H+ + NADH + Acetoacetyl-CoA in the cytosol. MNXR100541_c_3, encoded by Soil522|Soil522.peg.1805.
- (R)-2,3-Dihydroxy-3-methylpentanoate => H2O + R 2 Oxo 3 methylpentanoate in the cytosol. MNXR97360_c, encoded by Soil522|Soil522.peg.3757.
- H2O + L-Isoleucine + NAD+ <=> H+ + NADH + Ammonium + R 2 Oxo 3 methylpentanoate in the cytosol. MNXR100816_c, no gene assigned.
- 2-Methylcitrate => Cis-2-Methylaconitate + H2O in the cytosol. MNXR138581_c, encoded by Soil522|Soil522.peg.2113.
- 3-Hydroxy-2-methylpropanoate + NAD+ => H+ + NADH + 2R 2 Methyl 3 oxopropanoate in the cytosol. MNXR100632_c, no gene assigned.
- CoA + 2R 2 Methyl 3 oxopropanoate + NAD+ => NADH + CO2 + Propanoyl-CoA in the cytosol. MNXR101663_c, encoded by Soil522|Soil522.peg.1453.
- 3-Hydroxy-2-methylpropanoate + NAD+ <=> H+ + NADH + 3 Oxo 2 methylpropanoate in the cytosol. MNXR100634_c, encoded by Soil522|Soil522.peg.3124 or Soil522|Soil522.peg.327 or Soil522|Soil522.peg.3851.
- CoA + H2O + 3 Oxo 2 methylpropanoate + NAD+ => H+ + NADH + Bicarbonate + Propanoyl-CoA in the cytosol. MNXR114956_c, encoded by Soil522|Soil522.peg.1453 or Soil522|Soil522.peg.4692.
- H2O + N2-Acetyl-L-ornithine => Acetate + Ornithine in the cytosol. MNXR95377_c, encoded by Soil522|Soil522.peg.5081.
- AMP + ATP <=> 2 ADP in the cytosol. MNXR95450_c, encoded by Soil522|Soil522.peg.4520.
- ATP => Diphosphate + CAMP in the cytosol. MNXR95444_c, encoded by Soil522|Soil522.peg.263 or Soil522|Soil522.peg.3509 or Soil522|Soil522.peg.5715.
- H2O + CAMP => H+ + AMP in the cytosol. MNXR95886_c, encoded by Soil522|Soil522.peg.4595.
- H+ + H2O + ATP => Ammonium + ITP in the cytosol. MNXR96130_c, spontaneous (no gene).
- H2O + Betaine aldehyde + NADP+ => 2 H+ + Glycine betaine + NADPH in the cytosol. MNXR96238_c, no gene assigned.
- H2O + Betaine aldehyde + NAD+ <=> 2 H+ + NADH + Glycine betaine in the cytosol. MNXR96237_c, encoded by Soil522|Soil522.peg.3690 or Soil522|Soil522.peg.3663 or Soil522|Soil522.peg.4692 or Soil522|Soil522.peg.1453.
- Cellobiose + H2O => 2 D-Glucose in the cytosol. MNXR96241_c, encoded by Soil522|Soil522.peg.1516 or Soil522|Soil522.peg.2143.
- H+ + NADH + Benzoate + O2 => Cis-1,2-Dihydroxycyclohexa-3,5-diene-1-carboxylate + NAD+ in the cytosol. MNXR96359_c, no gene assigned.
- Cis-1,2-Dihydroxycyclohexa-3,5-diene-1-carboxylate + NAD+ => NADH + CO2 + Catechol in the cytosol. MNXR96366_c, encoded by Soil522|Soil522.peg.4716.
- Catechol + O2 => H+ + 2-Hydroxymuconate semialdehyde in the cytosol. MNXR96456_c, encoded by Soil522|Soil522.peg.687.
- 2-Hydroxymuconate semialdehyde + H2O => 2 H+ + 2-Oxopent-4-enoate + Formate in the cytosol. MNXR125782_c, no gene assigned.
- H2O + 2-Oxopent-4-enoate => 4-Hydroxy-2-oxopentanoate in the cytosol. MNXR126136_c, no gene assigned.
- 4-Hydroxy-2-oxopentanoate => Pyruvate + Acetaldehyde in the cytosol. MNXR100679_c, encoded by Soil522|Soil522.peg.4754.
- Cobinamide + H2O + ATP => Diphosphate + Phosphate + Adenosyl cobinamide in the cytosol. MNXR96466_c, encoded by Soil522|Soil522.peg.3084.
- H2O + ATP + Cob(I)alamin => Diphosphate + Adenosylcobalamin + Phosphate in the cytosol. MNXR138162_c, encoded by Soil522|Soil522.peg.3084.
- ATP + 1,2-Diacyl-sn-glycerol (didodecanoyl, n-C12:0) => H+ + ADP + 1,2-didodecanoyl-sn-glycerol 3-phosphate in the cytosol. MNXR97091_c, encoded by Soil522|Soil522.peg.101 or Soil522|Soil522.peg.2307.
- ATP + 1,2-Diacyl-sn-glycerol (dihexadec-9-enoyl, n-C16:1) => H+ + ADP + 1,2-dihexadec-9-enoyl-sn-glycerol 3-phosphate in the cytosol. MNXR97097_c, encoded by Soil522|Soil522.peg.101 or Soil522|Soil522.peg.2307.
- ATP + 1,2-Diacyl-sn-glycerol (dioctadecanoyl, n-C18:0) => H+ + 1,2-dioctadecanoyl-sn-glycerol 3-phosphate + ADP in the cytosol. MNXR97098_c, encoded by Soil522|Soil522.peg.101 or Soil522|Soil522.peg.2307.
- ATP + 1,2-Diacyl-sn-glycerol (dioctadec-11-enoyl, n-C18:1) => H+ + ADP + 1,2-dioctadec-11-enoyl-sn-glycerol 3-phosphate in the cytosol. MNXR97100_c, encoded by Soil522|Soil522.peg.101 or Soil522|Soil522.peg.2307.
- 2 GTP => 2 Diphosphate + Cyclic diguanosine monophosphate in the cytosol. MNXR97353_c, encoded by Soil522|Soil522.peg.1568 or Soil522|Soil522.peg.2269 or Soil522|Soil522.peg.235 or Soil522|Soil522.peg.2440 or Soil522|Soil522.peg.2927 or Soil522|Soil522.peg.4222 or Soil522|Soil522.peg.4867.
- H2O + Cyclic diguanosine monophosphate => H+ + 5-Phosphoguanylyl(3->5)guanosine in the cytosol. MNXR96524_c, encoded by Soil522|Soil522.peg.2927 or Soil522|Soil522.peg.3624 or Soil522|Soil522.peg.3630 or Soil522|Soil522.peg.4035 or Soil522|Soil522.peg.4222 or Soil522|Soil522.peg.4666 or Soil522|Soil522.peg.4928.
- H2O + 5-Phosphoguanylyl(3->5)guanosine => H+ + 2 GMP in the cytosol. MNXR101036_c, no gene assigned.
- H+ + O-Succinylbenzoyl-CoA => 1,4-dihydroxy-2-napthoyl-CoA + H2O in the cytosol. MNXR97412_c, no gene assigned.
- 1,4-dihydroxy-2-napthoyl-CoA + H2O => H+ + CoA + 1,4-Dihydroxy-2-naphthoate in the cytosol. MNXR97413_c, encoded by Soil522|Soil522.peg.2596.
- Ubiquinone-8 + (S)-Dihydroorotate => Ubiquinol-8 + Orotate in the cytosol. MNXR97418_c, encoded by Soil522|Soil522.peg.46.
- (S)-Dihydroorotate + O2 => Hydrogen peroxide + Orotate in the cytosol. MNXR97426_c, encoded by Soil522|Soil522.peg.4445 or Soil522|Soil522.peg.46.
- H2O + 5,6-dihydrouracil => H+ + N-Carbamoyl-beta-alanine in the cytosol. MNXR97432_c, no gene assigned.
- 2 H+ + H2O + N-Carbamoyl-beta-alanine => CO2 + Beta-Alanine + Ammonium in the cytosol. MNXR96347_c, encoded by Soil522|Soil522.peg.5308.
- Fe2+ + Protoporphyrin => 2 H+ + Protoheme in the cytosol. MNXR99471_c, no gene assigned.
- H2O [cytosol] + ATP [cytosol] + 2 Citrate [extracellular space] + Fe3+ [extracellular space] => H+ [cytosol] + 2 Citrate [cytosol] + Fe3+ [cytosol] + ADP [cytosol] + Phosphate [cytosol]. MNXR99538_e, encoded by Soil522|Soil522.peg.121 or (Soil522|Soil522.peg.1893 and Soil522|Soil522.peg.3976 and Soil522|Soil522.peg.3977).
- 4 H+ + 4 Fe2+ + O2 <=> 4 Fe3+ + 2 H2O in the cytosol. MNXR99561_c, encoded by Soil522|Soil522.peg.2190.
- H2O + Glycerophosphoglycerol => H+ + Glycerol 3-phosphate + Glycerol in the cytosol. MNXR100413_c, encoded by Soil522|Soil522.peg.12 or Soil522|Soil522.peg.399 or Soil522|Soil522.peg.4702 or Soil522|Soil522.peg.4703 or Soil522|Soil522.peg.5642.
- H2O + GTP => H+ + Formate + 2-Amino-4-hydroxy-6-(erythro-1,2,3-trihydroxypropyl)dihydropteridine triphosphate in the cytosol. MNXR138491_c, encoded by Soil522|Soil522.peg.2219 or Soil522|Soil522.peg.2816.
- H2O + 2-Amino-4-hydroxy-6-(erythro-1,2,3-trihydroxypropyl)dihydropteridine triphosphate => H+ + Diphosphate + Dihydroneopterin monophosphate in the cytosol. MNXR138250_c, encoded by Soil522|Soil522.peg.1372 or Soil522|Soil522.peg.1536 or Soil522|Soil522.peg.2589 or Soil522|Soil522.peg.5877.
- Dihydroneopterin monophosphate + H2O => Dihydroneopterin + Phosphate in the cytosol. MNXR126238_c, encoded by Soil522|Soil522.peg.1372 or Soil522|Soil522.peg.2589.
- Dihydroneopterin => 2 Amino 4 hydroxy 6 hydroxymethyl 7 8 dihydropteridine + Glycolaldehyde in the cytosol. MNXR138235_c, encoded by Soil522|Soil522.peg.4442.
- 2 Amino 4 hydroxy 6 hydroxymethyl 7 8 dihydropteridine + ATP => H+ + AMP + 2 Amino 4 hydroxy 6 hydroxymethyl 7 8 dihydropteridine diphosphate C7H8N5O8P2 in the cytosol. MNXR138523_c, encoded by Soil522|Soil522.peg.4443.
- 3 H2O + GTP => 2 H+ + Diphosphate + Formate + 2 5 Diamino 6 hydroxy 4 5 phosphoribosylamino pyrimidine in the cytosol. MNXR100454_c, encoded by Soil522|Soil522.peg.221 or Soil522|Soil522.peg.4753.
- H+ + H2O + 2 5 Diamino 6 hydroxy 4 5 phosphoribosylamino pyrimidine => Ammonium + 5-Amino-6-(5'-phosphoribosylamino)uracil in the cytosol. MNXR97430_c, encoded by Soil522|Soil522.peg.219.